Citrate cycle (TCA cycle) in Gardnerella vaginalis
Subsystem of 2702.171 (emmamglass/bacterialvaginosis_interactions), a genome-scale metabolic model of Gardnerella vaginalis. It holds 3 reactions and 4 genes.
The model file names no subsystems; reactions are grouped by the subsystem or pathway that their identifiers have in BiGG, VMH, KEGG or MetaCyc, so a group may be only a fragment of its pathway.
Gene identifiers with a prefix, such as gva:HMPREF0424_0636, appear to be sequence matches in KEGG and can belong to other species.

- Succinate + Q <-> Fumarate + QH2 in the cytosol. Complex_II (EC 1.3.5.1), encoded by gva:HMPREF0424_0636 or gva:HMPREF0424_0867.
- L-Malate <-> H2O + Fumarate in the cytosol. Fumarate Hydratase (EC 4.2.1.2), encoded by ccv:CCV52592_0433.
- NAD + L-Malate <-> NADH + Oxaloacetate + H+ in the cytosol. Malate Dehydrogenase (Nad) (EC 1.1.1.299, 1.1.1.37), encoded by gva:HMPREF0424_0584.